AGORA2 Enterococcus faecium E0164: Pyrimidine catabolism
Organism: Enterococcus faecium E0164
7 reactions and 6 genes.

1. DCMP Deaminase, EC 3.5.4.12
   dCMP + H2O + H+ <=> dUMP + Ammonium  (cytosol)
   Genes: OGC_RS06890

2. Deoxycytidine Deaminase, EC 3.5.4.5
   Deoxycytidine + H2O + H+ => Deoxyuridine + Ammonium  (cytosol)
   Genes: OGC_RS13105

3. NAD dependent dihydoorotic acid dehydrogenase
   (S)-dihydroorotate + NAD+ => H+ + NADH + Orotate  (cytosol)
   Genes: 1138882.3.348_10.peg or 1138882.3.349_11.peg

4. DUTP Diphosphatase, EC 3.6.1.-, 3.6.1.23, 3.6.1.9
   dUTP + H2O => dUMP + H+ + Diphosphate  (cytosol)
   Genes: OGC_RS16375

5. Cytidine Deaminase, EC 3.5.4.5
   Cytidine + H2O + H+ => Ammonium + Uridine  (cytosol)
   Genes: OGC_RS13105

6. Pyrimidine-Nucleoside Phosphorylase (Uracil), EC 2.4.2.2, 2.4.2.3
   phosphate + Uridine <=> alpha-D-Ribose 1-phosphate + uracil  (cytosol)
   Genes: OGC_RS13115

7. pyrimidine nucleoside phosphorylase cytosine, EC 2.4.2.2
   cytosine + alpha-D-Ribose 1-phosphate <=> Cytidine + phosphate  (cytosol)
   Genes: OGC_RS13115

Genes: OGC_RS13105, OGC_RS06890, 1138882.3.348_10.peg, 1138882.3.349_11.peg, OGC_RS16375, OGC_RS13115